GCA_900537995.1 (dienerlab/2026_strain_course): adenine and adenosine salvage V
Organism: an organism or community that the file does not name
13 reactions and 2 genes.

reaction | equation | compartment | EC | gene rule | PMID
rxn01137_c0: Adenosine aminohydrolase | H2O + H+ + Adenosine -> NH3 + Inosine | cytosol | 3.5.4.4 | - | -
rxn01358_c0: inosine:phosphate alpha-D-ribosyltransferase | Phosphate + Inosine <-> Ribose 1-phosphate + HYXN | cytosol | 2.4.2.1 | LR027880_1_1562 | -
rxn01985_c0: Deoxyinosine:orthophosphate ribosyltransferase | Phosphate + Deoxyinosine <-> HYXN + deoxyribose-1-phosphate | cytosol | 2.4.2.2, 2.4.2.4 | LR027880_1_1562 or LR027880_1_1924 | -
rxn01446_c0: Deoxyguanosine:orthophosphate ribosyltransferase | Phosphate + Deoxyguanosine <-> Guanine + deoxyribose-1-phosphate | cytosol | 2.4.2.2, 2.4.2.4 | LR027880_1_1562 or LR027880_1_1924 | -
rxn01548_c0: guanosine:phosphate alpha-D-ribosyltransferase | Phosphate + Guanosine <-> Ribose 1-phosphate + Guanine | cytosol | 2.4.2.1 | LR027880_1_1562 | -
rxn01138_c0: Adenosine:phosphate alpha-D-ribosyltransferase | Phosphate + Adenosine <-> Ribose 1-phosphate + Adenine | cytosol | 2.4.2.1 | LR027880_1_1562 | -
rxn01859_c0: Deoxyadenosine:orthophosphate ribosyltransferase | Phosphate + Deoxyadenosine <-> Adenine + deoxyribose-1-phosphate | cytosol | 2.4.2.1 | LR027880_1_1562 | -
rxn01799_c0: deoxyuridine:orthophosphate 2-deoxy-D-ribosyltransferase | Phosphate + Deoxyuridine <-> Uracil + deoxyribose-1-phosphate | cytosol | 2.4.2.2, 2.4.2.4 | LR027880_1_1562 or LR027880_1_1924 | -
rxn01684_c0: purine-nucleoside:phosphate ribosyltransferase | Phosphate + Nebularine <-> Ribose 1-phosphate + Purine | cytosol | 2.4.2.1 | LR027880_1_1562 | -
rxn01646_c0: N-Ribosylnicotinamide:orthophosphate ribosyltransferase | Phosphate + N-Ribosylnicotinamide -> H+ + Ribose 1-phosphate + Nicotinamide | cytosol | 2.4.2.1 | LR027880_1_1562 | -
rxn01647_c0: Nicotinate D-ribonucleoside:orthophosphate ribosyltransferase | Phosphate + Nicotinate D-ribonucleoside -> H+ + Ribose 1-phosphate + Niacin | cytosol | 2.4.2.1 | LR027880_1_1562 | -
rxn01649_c0: Xanthosine:orthophosphate ribosyltransferase | Phosphate + Xanthosine -> Ribose 1-phosphate + XAN | cytosol | 2.4.2.1 | LR027880_1_1562 | -
rxn01858_c0: Deoxyadenosine aminohydrolase | H2O + H+ + Deoxyadenosine -> NH3 + Deoxyinosine | cytosol | 3.5.4.4 | - | -